AGORA2 Escherichia coli 90 2281: Nucleotide interconversion
Organism: Escherichia coli 90 2281
86 reactions and 72 genes.

1. 2,3-Cyclic UMP 3-nucleotidohydrolase (23PDE2), EC 3.1.4.16
   2,3-cyclic UMP(1-) + H2O -> 3-UMP(2-) + H+  (cytosol)
   Genes: BC09_RS00245
   MetaNetX MNXR34

2. 2,3-Cyclic CMP 3-nucleotidohydrolase (23PDE4), EC 3.1.4.16
   2,3-Cyclic CMP + H2O -> 3-cmp + H+  (cytosol)
   Genes: BC09_RS00245
   MetaNetX MNXR35

3. 2,3-Cyclic AMP 3-nucleotidohydrolase (23PDE7), EC 3.1.4.16
   2,3-Cyclic AMP + H2O -> 3-AMP(2-) + H+  (cytosol)
   Genes: BC09_RS00245
   MetaNetX MNXR36

4. 2,3-Cyclic GMP 3-nucleotidohydrolase (23PDE9), EC 3.1.4.16
   2,3-Cyclic GMP + H2O -> 3-GMP + H+  (cytosol)
   Genes: BC09_RS00245
   MetaNetX MNXR37

5. Adenylate Kinase (ADK1), EC 2.7.4.3
   AMP + ATP <-> 2 ADP  (cytosol)
   Genes: 1005402.3.786_17.peg
   Rhea 12976; KEGG R00127; MetaNetX MNXR95450

6. Adentylate Kinase (GTP) (ADK3), EC 2.7.4.10, 2.7.4.4
   AMP + GTP <-> ADP + GDP  (cytosol)
   Genes: 1005402.3.786_17.peg
   MetaNetX MNXR95452

7. Adenylate Cyclase (ADNCYC), EC 4.6.1.1
   ATP -> 3,5-cyclic AMP(1-) + Diphosphate  (cytosol)
   Genes: (WP_000281680.1 or BC09_RS06170 or BC09_RS02275) or (BC09_RS02275 or WP_000281680.1 or BC09_RS06170)
   Rhea 15392; KEGG R00089; MetaNetX MNXR95444

8. 3, 5-Cyclic-Nucleotide Phosphodiesterase (PDE1), EC 3.1.4.17, 3.1.4.53
   3,5-cyclic AMP(1-) + H2O -> AMP + H+  (cytosol)
   Genes: BC09_RS06245
   Rhea 25280; KEGG R00191; MetaNetX MNXR95886

9. ADPribose Diphosphatase (ADPRDP), EC 3.6.1.13
   ADPribose + H2O -> AMP + 2 H+ + alpha-D-Ribose 5-phosphate  (cytosol)
   Genes: WP_000917117.1 or BC09_RS06235
   MetaNetX MNXR95480

10. AMP nucleosidase (AMPN), EC 3.2.2.4
   AMP + H2O -> Adenine + alpha-D-Ribose 5-phosphate  (cytosol)
   Genes: BC09_RS11430 or WP_001060244.1
   MetaNetX MNXR68363

11. adenine deaminase (ADD), EC 3.5.4.2
   Adenine + H2O + H+ -> Hypoxanthine + Ammonium  (cytosol)
   Genes: WP_001065705.1 or BC09_RS02930
   Rhea 23691; KEGG R01244; MetaNetX MNXR95443

12. hypoxanthine dehydrogenase (HXAND), EC 1.17.1.4
   H2O + Hypoxanthine + NAD+ -> H+ + NADH + Xanthine  (cytosol)
   Genes: BC09_RS22060 or BC09_RS07085 or BC09_RS07080 or BC09_RS07075
   Rhea 24673; KEGG R01768; MetaNetX MNXR100747

13. Purine-Nucleoside Phosphorylase (Xanthosine) (PUNP7), EC 2.4.2.-, 2.4.2.1
   phosphate + xanthosine <-> alpha-D-Ribose 1-phosphate + Xanthine  (cytosol)
   Genes: BC09_RS23640 or WP_000224877.1
   Rhea 27641; KEGG R02297; MetaNetX MNXR103349

14. Purine-Nucleoside Phosphorylase (Adenosine) (PUNP1), EC 2.4.2.1
   Adenosine + phosphate <-> Adenine + alpha-D-Ribose 1-phosphate  (cytosol)
   Genes: BC09_RS23640 or WP_000224877.1
   Rhea 27645; KEGG R01561; MetaNetX MNXR103343

15. Ap4A hydrolase (AP4AH), EC 3.6.1.41
   P(1),P(4)-bis(5-adenosyl) tetraphosphate(4-) + H2O -> 2 ADP + 2 H+  (cytosol)
   Genes: BC09_RS23305
   MetaNetX MNXR734

16. 3, 5-Bisphosphate Nucleotidase (BPNT), EC 3.1.3.7, 3.1.3.97
   H2O + adenosine 3,5-bismonophosphate(4-) -> AMP + phosphate  (cytosol)
   Genes: BC09_RS00240
   Rhea 10043; KEGG R00188; MetaNetX MNXR96321

17. 3,5-Cyclic-nucleotide 5-nucleotidohydrolase (CNNH)
   3,5-Cyclic nucleotide + H2O <-> Nucleoside 5-phosphate  (cytosol)
   Genes: BC09_RS06245

18. ATPcytidine 5-Phosphotransferase (CYTDK1), EC 2.7.1.213, 2.7.1.48
   ATP + Cytidine -> ADP + CMP + H+  (cytosol)
   Genes: BC09_RS11065 or WP_001295424.1 or (WP_000808389.1 or BC09_RS07450)
   Rhea 24677; KEGG R00513; MetaNetX MNXR97041

19. cytidine kinase (GTP) (CYTDK2), EC 2.7.1.213, 2.7.1.48
   Cytidine + GTP -> CMP + GDP + H+  (cytosol)
   Genes: BC09_RS11065 or WP_001295424.1 or (WP_000808389.1 or BC09_RS07450)
   Rhea 28165; KEGG R00517; MetaNetX MNXR97042

20. Cytidylate Kinase (CMP) (CYTK1), EC 2.7.4.14, 2.7.4.25
   ATP + CMP <-> ADP + CDP  (cytosol)
   Genes: BC09_RS18760 or WP_000125016.1
   Rhea 11603; KEGG R00512; MetaNetX MNXR97047

21. adenylate kinase (CTP) (ADK5)
   AMP + CTP <-> ADP + CDP  (cytosol)
   Genes: 1005402.3.786_17.peg

22. Nucleoside-Diphosphate Kinase (ATP:CDP) (NDPK3), EC 2.7.4.6
   ATP + CDP <-> ADP + CTP  (cytosol)
   Genes: BC09_RS08735 or WP_000963837.1
   Rhea 25240; KEGG R00570; MetaNetX MNXR101936

23. dCTP deaminase (DCTPD2), EC 3.5.4.13
   CTP + H2O + H+ -> Ammonium + UTP  (cytosol)
   Genes: BC09_RS11070 or WP_001234777.1
   MetaNetX MNXR82167

24. CTP Synthase (NH3) (CTPS1), EC 6.3.4.2
   ATP + Ammonium + UTP -> ADP + CTP + 2 H+ + phosphate  (cytosol)
   Genes: BC09_RS07565 or (BC09_RS05595 or WP_000207678.1)
   Rhea 16600; KEGG R00571; MetaNetX MNXR96944

25. ribonucleoside-triphosphate reductase (CTP) (RNTR3), EC 1.17.4.2
   CTP + Reduced thioredoxin -> dCTP + H2O + Oxidized thioredoxin  (cytosol)
   Genes: BC09_RS00130
   KEGG R02022; MetaNetX MNXR104076

26. adenylate kinase (dCTP) (ADK8)
   AMP + dCTP <-> ADP + dCDP  (cytosol)
   Genes: 1005402.3.786_17.peg

27. Cytidylate Kinase (dCMP) (CYTK2), EC 2.7.4.13, 2.7.4.14, 2.7.4.25
   ATP + dCMP <-> ADP + dCDP  (cytosol)
   Genes: BC09_RS18760 or WP_000125016.1
   Rhea 25097; KEGG R01665; MetaNetX MNXR97053

28. Nucleoside-Diphosphate Kinase (ATP:dCDP) (NDPK7), EC 2.7.4.6
   ATP + dCDP <-> ADP + dCTP  (cytosol)
   Genes: BC09_RS08735 or WP_000963837.1
   Rhea 27681; KEGG R02326; MetaNetX MNXR101939

29. dCTP deaminase (DCTPD), EC 3.5.4.13
   dCTP + H2O + H+ -> dUTP + Ammonium  (cytosol)
   Genes: WP_001234777.1 or BC09_RS11070
   Rhea 22683; KEGG R02325; MetaNetX MNXR97201

30. adenylate kinase (dUTP) (ADK11)
   AMP + dUTP <-> ADP + dUDP  (cytosol)
   Genes: 1005402.3.786_17.peg

31. Nucleoside-Diphosphate Kinase (ATP:dUDP) (NDPK6), EC 2.7.4.6
   ATP + dUDP <-> ADP + dUTP  (cytosol)
   Genes: BC09_RS08735 or WP_000963837.1
   Rhea 28585; KEGG R02331; MetaNetX MNXR101938

32. ATP:dUMP Phosphotransferase (URIDK3), EC 3.2.1.18
   ATP + dUMP <-> ADP + dUDP  (cytosol)
   Genes: BC09_RS03230 or BC09_RS00840 or WP_001301691.1
   MetaNetX MNXR70065

33. UTPcytidine 5-phosphotransferase (CYTDK4), EC 2.7.1.48
   Cytidine + UTP -> CMP + H+ + UDP  (cytosol)
   Genes: BC09_RS11065 or WP_001295424.1 or (WP_000808389.1 or BC09_RS07450)
   MetaNetX MNXR73672

34. Nucleoside-Diphosphate Kinase (ATP:UDP) (NDPK2), EC 2.7.4.6
   ATP + UDP <-> ADP + UTP  (cytosol)
   Genes: 1005402.3.3358_16.peg
   Rhea 25101; KEGG R00156; MetaNetX MNXR101935

35. ribonucleoside-triphosphate reductase (UTP) (RNTR4), EC 1.17.4.2
   Reduced thioredoxin + UTP -> dUTP + H2O + Oxidized thioredoxin  (cytosol)
   Genes: BC09_RS00130
   KEGG R02023; MetaNetX MNXR104079

36. Uridine triphosphate:AMP phosphotransferase (UTPATPT), EC 2.7.4.10
   AMP + UTP <-> ADP + UDP  (cytosol)
   Genes: 1005402.3.786_17.peg
   MetaNetX MNXR73615

37. Ribonucleoside-Diphosphate Reductase (CDP) (RNDR3), EC 1.17.4.1
   CDP + Reduced thioredoxin -> dCDP + H2O + Oxidized thioredoxin  (cytosol)
   Genes: BC09_RS10065 or (BC09_RS08090 and BC09_RS08080 and BC09_RS08085) or BC09_RS10070
   KEGG R02024; MetaNetX MNXR104064

38. Deoxyguanylate Kinase (dGMP:ATP) (DGK1), EC 2.7.4.12, 2.7.4.13, 2.7.4.8
   ATP + dGMP <-> ADP + dGDP  (cytosol)
   Genes: (BC09_RS03230 or WP_001301691.1 or BC09_RS00840) or (BC09_RS03230 or WP_001301691.1 or BC09_RS00840)
   Rhea 12700; KEGG R02090; MetaNetX MNXR97320

39. adenylate kinase (dGTP) (ADK9)
   AMP + dGTP <-> ADP + dGDP  (cytosol)
   Genes: 1005402.3.786_17.peg

40. Nucleoside-Diphosphate Kinase (ATP:dGDP) (NDPK5), EC 2.7.4.6
   ATP + dGDP <-> ADP + dGTP  (cytosol)
   Genes: BC09_RS08735 or WP_000963837.1
   Rhea 27693; KEGG R01857; MetaNetX MNXR96118

41. Nucleoside triphosphate tripolyhydrolase (NTPTP1), EC 3.1.5.1
   dGTP + H2O -> Deoxyguanosine + triphosphate(5-)  (cytosol)
   Genes: WP_000057080.1
   MetaNetX MNXR69563

42. adenylate kinase (Inorganic triphosphate) (ADK2), EC 2.7.4.3
   AMP + triphosphate(5-) <-> ADP + Diphosphate  (cytosol)
   Genes: BC09_RS21055 or WP_001220233.1
   MetaNetX MNXR480

43. Deoxyuridine Kinase (ATP:Deoxyuridine) (DURIK1), EC 2.7.1.145, 2.7.1.21
   ATP + Deoxyuridine -> ADP + dUMP + H+  (cytosol)
   Genes: (BC09_RS13920 or WP_000068079.1) or WP_001173673.1
   Rhea 28209; KEGG R02099; MetaNetX MNXR97817

44. Thymidylate Synthase (TMDS), EC 2.1.1.45
   dUMP + 5,10-Methylenetetrahydrofolate -> 7,8-Dihydrofolate + dTMP  (cytosol)
   Genes: 1005402.3.3664_20.peg
   KEGG R02101; MetaNetX MNXR104889

45. DTMP Kinase (DTMPK), EC 2.7.4.12, 2.7.4.13, 2.7.4.9
   ATP + dTMP -> ADP + dTDP  (cytosol)
   Genes: BC09_RS16960 or WP_001256997.1
   Rhea 13520; KEGG R02094; MetaNetX MNXR97804

46. adenylate kinase (dTTP) (ADK10)
   AMP + dTTP <-> ADP + dTDP  (cytosol)
   Genes: 1005402.3.786_17.peg

47. Nucleoside-Diphosphate Kinase (ATP:dTDP) (NDPK4), EC 2.7.4.6
   ATP + dTDP <-> ADP + dTTP  (cytosol)
   Genes: BC09_RS08735 or WP_000963837.1
   Rhea 27685; KEGG R02093; MetaNetX MNXR101937

48. Deoxyuridine Phosphorylase (DURIPP), EC 2.4.2.1, 2.4.2.2, 2.4.2.3, 2.4.2.4
   Deoxyuridine + phosphate <-> 2-Deoxy-D-ribose 1-phosphate + uracil  (cytosol)
   Genes: BC09_RS23640 or WP_000224877.1
   Rhea 22827; KEGG R02484; MetaNetX MNXR97818

49. guanosine-5-triphosphate,3-diphosphate diphosphatase (GTPDPDP), EC 3.6.1.40
   Guanosine 3-diphosphate 5-triphosphate + H2O -> H+ + phosphate + Guanosine 3,5-bis(diphosphate)  (cytosol)
   Genes: BC09_RS02415 or WP_001295254.1
   MetaNetX MNXR69191

50. guanosine-3,5-bis(diphosphate) 3-diphosphatase (PPGPPDP), EC 3.1.7.2
   H2O + Guanosine 3,5-bis(diphosphate) -> GDP + Diphosphate  (cytosol)
   Genes: BC09_RS07545 or BC09_RS03220
   MetaNetX MNXR69771

51. Inosine hydrolase (INSH), EC 3.2.2.8
   H2O + Inosine -> Hypoxanthine + D-ribose  (cytosol)
   Genes: BC09_RS23415 or BC09_RS10385
   MetaNetX MNXR69281

52. Nucleoside-Diphosphate Kinase (ATP:GDP) (NDPK1), EC 2.7.4.6
   ATP + GDP <-> ADP + GTP  (cytosol)
   Genes: BC09_RS08735 or WP_000963837.1
   Rhea 27689; KEGG R00330; MetaNetX MNXR96119

53. Nucleoside-Diphosphate Kinase (ATP:DIDP) (NDPK10), EC 2.7.4.6
   ATP + dIDP <-> ADP + dITP(4-)  (cytosol)
   Genes: WP_000963837.1
   Rhea 30942; KEGG R03530; MetaNetX MNXR101934

54. ATP:nucleoside-phosphate phosphotransferase (NPPH)
   ATP + Nucleoside phosphate <-> ADP + Nucleoside diphosphate  (cytosol)
   Genes: BC09_RS03230 or BC09_RS00840 or WP_001301691.1

55. 5-Nucleotidase (dAMP) (NTD6), EC 3.1.3.5, 3.1.3.89
   dAMP(2-) + H2O -> 2-deoxyadenosine + phosphate  (cytosol)
   Genes: BC09_RS21025
   Rhea 29374; KEGG R02088; MetaNetX MNXR102036

56. Deoxyadenosine Deaminase (DADA), EC 3.5.4.4
   2-deoxyadenosine + H2O + H+ -> Deoxyinosine + Ammonium  (cytosol)
   Genes: WP_000567512.1 or BC09_RS13485
   Rhea 28193; KEGG R02556; MetaNetX MNXR97076

57. 5-Nucleotidase (AMP) (NTD7), EC 3.1.3.5
   AMP + H2O -> Adenosine + phosphate  (cytosol)
   Genes: BC09_RS21025
   Rhea 29378; KEGG R00183; MetaNetX MNXR102037

58. Adenosine Kinase (ADNK1), EC 2.7.1.20, 2.7.1.74
   Adenosine + ATP -> ADP + AMP + H+  (cytosol)
   Genes: BC09_RS23055 or WP_001269520.1
   Rhea 20827; KEGG R00185; MetaNetX MNXR95456

59. 5-Nucleotidase (dGMP) (NTD8), EC 3.1.3.5, 3.1.3.89
   dGMP + H2O -> Deoxyguanosine + phosphate  (cytosol)
   Genes: BC09_RS21025
   Rhea 29382; KEGG R01968; MetaNetX MNXR102038

60. 3, 5-Cyclic-Nucleotide Phosphodiesterase (PDE4), EC 3.1.4.17, 3.1.4.35
   3,5-cyclic GMP(1-) + H2O -> GMP + H+  (cytosol)
   Genes: BC09_RS06245
   Rhea 16960; KEGG R01234; MetaNetX MNXR100078

61. Guanylate Kinase (GMP:ATP) (GK1), EC 2.7.4.8
   ATP + GMP <-> ADP + GDP  (cytosol)
   Genes: (BC09_RS03230 or WP_001301691.1 or BC09_RS00840) or (BC09_RS03230 or WP_001301691.1 or BC09_RS00840)
   Rhea 20783; KEGG R00332; MetaNetX MNXR100144

62. guanylate kinase (GMPdATP) (GK2), EC 2.7.4.8
   dATP + GMP <-> dADP + GDP  (cytosol)
   Genes: BC09_RS03230 or BC09_RS00840 or WP_001301691.1
   MetaNetX MNXR69139

63. adenylate kinase (dATP) (ADK7)
   AMP + dATP <-> ADP + dADP  (cytosol)
   Genes: 1005402.3.786_17.peg

64. Nucleoside-Diphosphate Kinase (ATP:dADP) (NDPK8), EC 2.7.4.6
   ATP + dADP <-> ADP + dATP  (cytosol)
   Genes: BC09_RS08735 or WP_000963837.1
   Rhea 27677; KEGG R01137; MetaNetX MNXR101940

65. ATP:AMP Phosphotransferase Ec:2.7.4.11 (r0345)
   ATP + dAMP(2-) <-> ADP + dADP  (cytosol)
   Genes: WP_001220233.1 or BC09_RS21055
   MetaNetX MNXR68634

66. GMP Reductase (GMPR), EC 1.7.1.7
   GMP + 2 H+ + NADPH -> IMP + NADP+ + Ammonium  (cytosol)
   Genes: 1005402.3.348.peg
   Rhea 17188; KEGG R01134; MetaNetX MNXR100382

67. Adenylosuccinate Synthase (ADSS), EC 6.3.4.4
   L-aspartate + GTP + IMP -> N6-(1,2-Dicarboxyethyl)-AMP + GDP + 2 H+ + phosphate  (cytosol)
   Genes: 1005402.3.5155.peg
   Rhea 15756; KEGG R01135; MetaNetX MNXR95495

68. IMP Dehydrogenase (IMPD), EC 1.1.1.205
   H2O + IMP + NAD+ -> H+ + NADH + Xanthosine 5-phosphate  (cytosol)
   Genes: 1005402.3.3346_19.peg
   Rhea 11711; KEGG R01130; MetaNetX MNXR100830

69. GMP Synthase (GMPS2), EC 6.3.5.2
   ATP + L-glutamine + H2O + Xanthosine 5-phosphate -> AMP + L-glutamate + GMP + 2 H+ + Diphosphate  (cytosol)
   Genes: 1005402.3.3347_17.peg
   Rhea 11683; KEGG R01231; MetaNetX MNXR100384

70. 5-Nucleotidase (GMP) (NTD9), EC 3.1.3.5
   GMP + H2O -> Guanosine + phosphate  (cytosol)
   Genes: BC09_RS21025
   Rhea 27717; KEGG R01227; MetaNetX MNXR100381

71. Guanosine ribohydrolase (GNNUC), EC 3.2.2.1
   Guanosine + H2O -> Guanine + D-ribose  (cytosol)
   Genes: BC09_RS23415 or BC09_RS10385
   MetaNetX MNXR69180

72. guanosine kinase (GSNK), EC 2.7.1.73
   ATP + Guanosine -> ADP + GMP + H+  (cytosol)
   Genes: BC09_RS21040
   MetaNetX MNXR2817

73. Guanosine Aminohydrolase (r1384), EC 3.5.4.15
   Guanosine + H2O + H+ <-> Ammonium + xanthosine  (cytosol)
   Genes: BC09_RS11185
   KEGG R02145; MetaNetX MNXR105466

74. Xanthosine hydrolase (XTSNH), EC 3.2.2.8
   H2O + xanthosine -> D-ribose + Xanthine  (cytosol)
   Genes: BC09_RS23415 or BC09_RS10385
   MetaNetX MNXR70077

75. 5-Nucleotidase (XMP) (NTD10), EC 3.1.3.5
   H2O + Xanthosine 5-phosphate -> phosphate + xanthosine  (cytosol)
   Genes: BC09_RS21025
   Rhea 28533; KEGG R02719; MetaNetX MNXR102029

76. Ribonucleoside-Diphosphate Reductase (ADP) (RNDR1), EC 1.17.4.1
   ADP + Reduced thioredoxin -> dADP + H2O + Oxidized thioredoxin  (cytosol)
   Genes: BC09_RS10065 or (BC09_RS08080 and BC09_RS08090 and BC09_RS08085) or BC09_RS10070
   KEGG R02017; MetaNetX MNXR104060

77. Ribonucleoside-Diphosphate Reductase (GDP) (RNDR2), EC 1.17.4.1
   GDP + Reduced thioredoxin -> dGDP + H2O + Oxidized thioredoxin  (cytosol)
   Genes: BC09_RS10065 or (BC09_RS08085 and BC09_RS08090 and BC09_RS08080) or BC09_RS10070
   KEGG R02019; MetaNetX MNXR104062

78. Ribonucleoside-Diphosphate Reductase (UDP) (RNDR4), EC 1.17.4.1
   Reduced thioredoxin + UDP -> dUDP + H2O + Oxidized thioredoxin  (cytosol)
   Genes: BC09_RS10065 or (BC09_RS08080 and BC09_RS08090 and BC09_RS08085) or BC09_RS10070
   KEGG R02018; MetaNetX MNXR104066

79. ribonucleoside-triphosphate reductase (ATP) (RNTR1), EC 1.17.4.2
   ATP + Reduced thioredoxin -> dATP + H2O + Oxidized thioredoxin  (cytosol)
   Genes: BC09_RS00130
   KEGG R02014; MetaNetX MNXR104070

80. ribonucleoside-triphosphate reductase (GTP) (RNTR2), EC 1.17.4.2
   GTP + Reduced thioredoxin -> dGTP + H2O + Oxidized thioredoxin  (cytosol)
   Genes: BC09_RS00130
   KEGG R02020; MetaNetX MNXR104073

81. Sulfate Adenylyltransferase (SADT), EC 2.7.7.4
   ATP + H+ + sulfate -> 5-adenylyl sulfate(2-) + Diphosphate  (cytosol)
   Genes: 1005402.3.3581_9.peg or 1005402.3.3582_10.peg
   KEGG R00529; MetaNetX MNXR104240

82. Adenylyl-Sulfate Kinase (ADSK), EC 2.7.1.25
   5-adenylyl sulfate(2-) + ATP -> ADP + H+ + Phosphoadenosine phosphosulfate  (cytosol)
   Genes: 1005402.3.3580.peg
   Rhea 24155; KEGG R00509; MetaNetX MNXR95159

83. Thymidine Kinase (ATP:Thymidine) (TMDK1), EC 2.7.1.145, 2.7.1.21
   ATP + Thymidine -> ADP + dTMP + H+  (cytosol)
   Genes: (WP_000068079.1 or BC09_RS13920) or WP_001173673.1
   KEGG R01567; MetaNetX MNXR104885

84. UMP Kinase (UMPK), EC 2.7.4.14, 2.7.4.22, 2.7.4.4
   ATP + UMP <-> ADP + UDP  (cytosol)
   Genes: (BC09_RS21055 or WP_001220233.1) or (WP_001301691.1 or BC09_RS00840 or BC09_RS03230)
   KEGG R00158; MetaNetX MNXR105118

85. ITPcytidine 5-phosphotransferase (CYTDK3), EC 2.7.4.14
   Cytidine + ITP(3-) -> CMP + H+ + IDP(3-)  (cytosol)
   Genes: (BC09_RS18760 or WP_000125016.1) or (WP_000808389.1 or BC09_RS07450)
   MetaNetX MNXR73711

86. Nucleoside-Diphosphate Kinase (ATP:IDP) (NDPK9), EC 2.7.4.6
   ATP + IDP(3-) <-> ADP + ITP(3-)  (cytosol)
   Genes: BC09_RS08735 or WP_000963837.1
   Rhea 30350; KEGG R00722; MetaNetX MNXR101941

Genes: BC09_RS00245, WP_001065705.1, BC09_RS02930, 1005402.3.786_17.peg, BC09_RS21055, WP_001220233.1, WP_000281680.1, BC09_RS06170, BC09_RS02275, BC09_RS23055, WP_001269520.1, WP_000917117.1, BC09_RS06235, 1005402.3.3580.peg, 1005402.3.5155.peg, BC09_RS11430, WP_001060244.1, BC09_RS23305, BC09_RS00240, BC09_RS06245, BC09_RS07565, BC09_RS05595, WP_000207678.1, BC09_RS11065, WP_001295424.1, WP_000808389.1, BC09_RS07450, BC09_RS18760, WP_000125016.1, WP_000567512.1, BC09_RS13485, WP_001234777.1, BC09_RS11070, BC09_RS03230, WP_001301691.1, BC09_RS00840, BC09_RS16960, WP_001256997.1, BC09_RS13920, WP_000068079.1, WP_001173673.1, BC09_RS23640, WP_000224877.1, 1005402.3.348.peg, 1005402.3.3347_17.peg, BC09_RS23415, BC09_RS10385, BC09_RS21040, BC09_RS02415, WP_001295254.1, BC09_RS22060, BC09_RS07085, BC09_RS07080, BC09_RS07075, 1005402.3.3346_19.peg, BC09_RS08735, WP_000963837.1, 1005402.3.3358_16.peg, BC09_RS21025, WP_000057080.1, BC09_RS07545, BC09_RS03220, BC09_RS10065, BC09_RS08080, BC09_RS08090, BC09_RS08085, BC09_RS10070, BC09_RS00130, 1005402.3.3581_9.peg, 1005402.3.3582_10.peg, 1005402.3.3664_20.peg, BC09_RS11185